Reactions with no subsystem in Parascardovia denticolens DSM 10105 = JCM 12538 (part 2 of 2)
Subsystem of KBase model GCF_001042675.1, a genome-scale metabolic model of Parascardovia denticolens DSM 10105 = JCM 12538. It holds 181 reactions and 143 genes.

reaction | equation | compartment | EC | gene rule | PMID
rxn10265_c0: isoheptadecanoyl-Phosphatidylglycerophosphate phosphohydrolase | H2O + Diisoheptadecanoylphosphatidylglycerophosphate => Phosphate + H+ + Diisoheptadecanoylphosphatidylglycerol | cytosol | 3.1.3.27 | - | -
rxn10337_c0: isoheptadecanoyl-cardiolipin synthase | 2 Diisoheptadecanoylphosphatidylglycerol => Glycerol + Isoheptadecanoylcardiolipin (B. subtilis) | cytosol | - | - | -
rxn10226_c0: isoheptadecanoyl-CDPdiacylglycerol-serine O-phosphatidyltransferase | L-Serine + CDP-1,2-diisoheptadecanoylglycerol => CMP + 2 H+ + Diisoheptadecanoylphosphatidylserine | cytosol | 2.7.8.8 | - | -
rxn10232_c0: isoheptadecanoyl-phosphatidylserine decarboxylase | 2 H+ + Diisoheptadecanoylphosphatidylserine => CO2 + Diisoheptadecanoylphosphatidylethanolamine | cytosol | 4.1.1.65 | - | -
rxn10253_c0: isoheptadecanoyl-Diacylglycerol kinase | ADP + 1,2-diisoheptadecanoyl-sn-glycerol 3-phosphate => ATP + 1,2-Diisoheptadecanoyl-sn-glycerol | cytosol | 2.7.1.107 | - | -
rxn10283_c0: isoheptadecanoyl-UDP-glucosyltransferase (monoglucosyl) | UDP-glucose + 1,2-Diisoheptadecanoyl-sn-glycerol => UDP + Monoglucosyl-1,2 diisoheptadecanoylglycerol | cytosol | - | - | -
rxn10274_c0: isoheptadecanoyl-UDP-glucosyltransferase (diglucosyl) | UDP-glucose + Monoglucosyl-1,2 diisoheptadecanoylglycerol => UDP + Diglucosyl-1,2 diisoheptadecanoylglycerol | cytosol | - | - | -
rxn10292_c0: isoheptadecanoyl-lipoteichoic acid synthesis (n=24), linked, unsubstituted | 24 CDPglycerol + Diglucosyl-1,2 diisoheptadecanoylglycerol => 24 CMP + 24 H+ + Isoheptadecanoyllipoteichoic acid (n=24), linked, unsubstituted | cytosol | 2.7.8.12 | - | -
rxn10310_c0: isoheptadecanoyl-lipoteichoic acid synthesis (n=24), linked, N-acetylglucosamine substituted | 24 UDP-N-acetylglucosamine + Isoheptadecanoyllipoteichoic acid (n=24), linked, unsubstituted <=> 24 UDP + Isoheptadecanoyllipoteichoic acid (n=24), linked, N-acetyl-D-glucosamine | cytosol | 2.7.8.- | PSDT_RS05470 | -
rxn10301_c0: isoheptadecanoyl-lipoteichoic acid synthesis (n=24), linked, glucose substituted | 24 UDP-glucose + Isoheptadecanoyllipoteichoic acid (n=24), linked, unsubstituted => 24 UDP + Isoheptadecanoyllipoteichoic acid (n=24), linked, glucose substituted | cytosol | 2.4.1.52 | - | -
rxn10319_c0: isoheptadecanoyl-lipoteichoic acid synthesis (n=24), unlinked, D-alanine substituted | 24 ATP + 24 D-Alanine + Isoheptadecanoyllipoteichoic acid (n=24), linked, unsubstituted => 24 PPi + 24 AMP + 48 H+ + Isoheptadecanoyllipoteichoic acid (n=24), linked, D-alanine substituted | cytosol | - | - | -
rxn10205_c0: isoheptadecanoyl-glycerol-3-phosphate O-acyltransferase | Glycerol-3-phosphate + fa11coa => CoA + 1-isoheptadecanoyl-sn-glycerol 3-phosphate | cytosol | 2.3.1.15 | - | -
rxn05249_c0: FACOAL150(ISO) | ATP + CoA + fa3 => PPi + AMP + fa3coa | cytosol | 6.2.1.3 | PSDT_RS03925 and PSDT_RS04340 and PSDT_RS03945 | -
rxn10217_c0: isopentadecanoyl-1-acylglycerol-3-phosphate O-acyltransferase | fa3coa + 1-isopentadecanoyl-sn-glycerol 3-phosphate => CoA + H+ + 1,2-diisopentadecanoyl-sn-glycerol 3-phosphate | cytosol | 2.3.1.51 | PSDT_RS01345 and PSDT_RS03725 | -
rxn10223_c0: isopentadecanoyl-phosphatidate cytidylyltransferase | CTP + 1,2-diisopentadecanoyl-sn-glycerol 3-phosphate <=> PPi + H+ + CDP-1,2-diisopentadecanoylglycerol | cytosol | 2.7.7.41 | PSDT_RS03975 | -
rxn10262_c0: isopentadecanoyl-CDPdiacylglycerol:sn-glycerol-3-phosphate 3-phosphatidyltransferase | Glycerol-3-phosphate + CDP-1,2-diisopentadecanoylglycerol <=> CMP + Diisopentadecanoylphosphatidylglycerophosphate | cytosol | 2.7.8.5 | PSDT_RS03995 and PSDT_RS04130 and PSDT_RS03675 | -
rxn01241_c0: Dihydrolipoamide:NAD+ oxidoreductase | NAD + Dihydrolipoamide <=> NADH + H+ + Lipoamide | cytosol | 1.8.1.4 | PSDT_RS04975 or PSDT_RS02425 | -
rxn10315_c0: isohexadecanoyl-lipoteichoic acid synthesis (n=24), linked, N-acetylglucosamine substituted | 24 UDP-N-acetylglucosamine + Isohexadecanoyllipoteichoic acid (n=24), linked, unsubstituted <=> 24 UDP + Isohexadecanoyllipoteichoic acid (n=24), linked, N-acetyl-D-glucosamine | cytosol | 2.7.8.- | PSDT_RS05470 | -
rxn10212_c0: myristoyl-1-acylglycerol-3-phosphate O-acyltransferase | H+ + Myristoyl-CoA + 1-tetradecanoyl-sn-glycerol 3-phosphate => CoA + 1,2-ditetradecanoyl-sn-glycerol 3-phosphate | cytosol | 2.3.1.51 | PSDT_RS01345 and PSDT_RS03725 | -
rxn05740_c0: 1,4-alpha-glucan-branching enzyme | Phosphate + Glycogen <=> Glucose-1-phosphate + glycogen(n-1) | cytosol | - | PSDT_RS07590 | -
rxn04133_c0: rxn04133 | H2O + 5-Hydroxyisourate => CO2 + H+ + Allantoin | cytosol | - | - | -
rxn10308_c0: myristoyl-lipoteichoic acid synthesis (n=24), linked, N-acetylglucosamine substituted | 24 UDP-N-acetylglucosamine + Myristoyllipoteichoic acid (n=24), linked, unsubstituted <=> 24 UDP + Myristoyllipoteichoic acid (n=24), linked, N-acetyl-D-glucosamine | cytosol | 2.7.8.- | PSDT_RS05470 | -
rxn00950_c0: Cystathionine L-homocysteine-lyase (deaminating) | H2O + Cystathionine => NH3 + Pyruvate + Homocysteine | cytosol | 4.4.1.8 | PSDT_RS04610 | -
rxn10312_c0: isotetradecanoyl-lipoteichoic acid synthesis (n=24), linked, N-acetylglucosamine substituted | 24 UDP-N-acetylglucosamine + Isotetradecanoyllipoteichoic acid (n=24), linked, unsubstituted <=> 24 UDP + Isotetradecanoyllipoteichoic acid (n=24), linked, N-acetyl-D-glucosamine | cytosol | 2.7.8.- | PSDT_RS05470 | -
rxn10211_c0: palmitoyl-1-acylglycerol-3-phosphate O-acyltransferase | Palmitoyl-CoA + 1-hexadecanoyl-sn-glycerol 3-phosphate => CoA + 1,2-dihexadecanoyl-sn-glycerol 3-phosphate | cytosol | 2.3.1.51 | PSDT_RS01345 and PSDT_RS03725 | -
rxn10197_c0: TECA4S | H2O + 30 UDP-glucose + 30 UDP-N-acetyl-D-galactosamine => 30 UDP + 30 H+ + 30 UMP + tcam | cytosol | - | - | -
rxn10192_c0: CDP-glycerol:poly(glycerophosphate) glycerophosphotransferase | 45 CDPglycerol + N-Acetyl-beta-D-mannosaminyl-1,4-N-acetyl-D- glucosaminyldiphosphoundecaprenol => 45 CMP + 45 H+ + Prenol-45n teichoic acid | cytosol | 2.7.8.12 | - | -
rxn10191_c0: D-alanine-poly(phosphoribitol) ligase | 45 ATP + 45 D-Alanine + Prenol-45n teichoic acid => 45 PPi + 45 AMP + 90 H+ + Prenol-45n teichoic acid-alanine substituted | cytosol | 6.1.1.13 | - | -
rxn10193_c0: Poly(glycerol-phosphate) alpha-glucosyltransferase | 45 UDP-glucose + Prenol-45n teichoic acid => 45 UDP + Prenol-45n teichoic acid-glucose substituted | cytosol | 2.4.1.52 | - | -
rxn13139_c0: Nucleoside triphosphatase | 3 Phosphate + 3 H+ + Guanosine => 3 H2O + GTP | cytosol | - | - | -
rxn10282_c0: stearoyl-UDP-glucosyltransferase (monoglucosyl) | UDP-glucose + 1,2-Diacyl-sn-glycerol dioctadecanoyl => UDP + Monoglucosyl-1,2 distearoylglycerol | cytosol | - | - | -
rxn10273_c0: stearoyl-UDP-glucosyltransferase (diglucosyl) | UDP-glucose + Monoglucosyl-1,2 distearoylglycerol => UDP + Diglucosyl-1,2 distearoylglycerol | cytosol | - | - | -
rxn10291_c0: stearoyl-lipoteichoic acid synthesis (n=24), linked, unsubstituted | 24 CDPglycerol + Diglucosyl-1,2 distearoylglycerol => 24 CMP + 24 H+ + Stearoyllipoteichoic acid (n=24), linked, unsubstituted | cytosol | 2.7.8.12 | - | -
rxn10309_c0: stearoyl-lipoteichoic acid synthesis (n=24), linked, N-acetylglucosamine substituted | 24 UDP-N-acetylglucosamine + Stearoyllipoteichoic acid (n=24), linked, unsubstituted <=> 24 UDP + Stearoyllipoteichoic acid (n=24), linked, N-acetyl-D-glucosamine | cytosol | 2.7.8.- | PSDT_RS05470 | -
rxn10318_c0: stearoyl-lipoteichoic acid synthesis (n=24), unlinked, D-alanine substituted | 24 ATP + 24 D-Alanine + Stearoyllipoteichoic acid (n=24), linked, unsubstituted => 24 PPi + 24 AMP + 48 H+ + Stearoyllipoteichoic acid (n=24), linked, D-alanine substituted | cytosol | - | - | -
rxn10300_c0: stearoyl-lipoteichoic acid synthesis (n=24), linked, glucose substituted | 24 UDP-glucose + Stearoyllipoteichoic acid (n=24), linked, unsubstituted => 24 UDP + Stearoyllipoteichoic acid (n=24), linked, glucose substituted | cytosol | 2.4.1.52 | - | -
rxn12008_c0: rxn12008 | Isopentenyldiphosphate + all-trans-Heptaprenyl diphosphate => PPi + H+ + Farnesylfarnesylgeraniol | cytosol | 2.5.1.- | - | -
rxn10336_c0: stearoyl-cardiolipin synthase | 2 Phosphatidylglycerol dioctadecanoyl => Glycerol + Stearoylcardiolipin (B. subtilis) | cytosol | - | - | -
rxn09997_c0: 4-amino-5-hydroxymethyl-2-methylpyrimidine synthetase | H2O + AIR => 0.5 O2 + Phosphate + H+ + Glycolaldehyde + Toxopyrimidine | cytosol | - | - | -
rxn01072_c0: Ethanolamine:oxygen oxidoreductase (deaminating) | NH3 + H2O2 + Glycolaldehyde => H2O + O2 + Aminoethanol | cytosol | 1.4.3.8 | - | -
rxn12239_c0: 4-hydroxy-benzyl-alcohol dehydrogenase | NAD + 4-Hydroxy-benzylalcohol => NADH + H+ + p-Hydroxybenzaldehyde | cytosol | - | - | -
rxn12224_c0: 2-octaprenyl-6-methoxyphenol hydroxylase | O2 + 2-Octaprenyl-6-methoxyphenol => H2O + 2-Octaprenyl-6-methoxy-1,4-benzoquinone | cytosol | - | - | -
rxn00050_c0: rxn00050 | 2 Hydantoin-propionate => O2 + 2 H+ + 2 4-Imidazolone-5-propanoate | cytosol | 1.14.13.- | - | -
rxn02268_c0: (S)-2-methylbutanoyl-CoA:oxygen 2,3-oxidoreductase | 2 H2O + 2 Tiglyl-CoA => O2 + 2 2-Methylbutyryl-CoA | cytosol | 1.3.99.2 | - | -
rxn05358_c0: 2-methylbutanoyl-CoA:[acyl-carrier-protein] transferase | 2-Methylbutyryl-CoA + ACP => CoA + H+ + 2-methylbutyryl-ACP | cytosol | 2.3.1.0 | - | -
rxn05359_c0: 4-methyl-3-oxo-hexanoyl-ACP:malonyl-[acyl-carrier-protein] C-acyltransferase (decarboxylating) | Malonyl-acyl-carrierprotein- + 2-methylbutyryl-ACP => CO2 + ACP + 4-methyl-3-oxo-hexanoyl-ACP | cytosol | 2.3.1.0 | - | -
rxn05383_c0: 3-methylbutanoyl-CoA:[acyl-carrier-protein] transferase | Isovaleryl-CoA + ACP => CoA + H+ + isovaleryl-ACP | cytosol | 2.3.1.0 | - | -
rxn05384_c0: 3-methylbutanoyl-ACP:malonyl-[acyl-carrier-protein] C-acyltransferase (decarboxylating) | Malonyl-acyl-carrierprotein- + isovaleryl-ACP => CO2 + ACP + 5-methyl-3-oxo-hexanoyl-ACP | cytosol | 2.3.1.0 | - | -
rxn05385_c0: 5-methyl-3-oxo-hexanoyl-ACP:NADP+ oxidoreductase | NADPH + H+ + 5-methyl-3-oxo-hexanoyl-ACP => NADP + 5-methyl-3-hydroxy-hexanoyl-ACP | cytosol | 1.1.1.0 | - | -
rxn05386_c0: 5-methyl-3-hydroxy-hexanoyl-ACP hydro-lyase | 5-methyl-3-hydroxy-hexanoyl-ACP => H2O + 5-methyl-trans-hex-2-enoyl-ACP | cytosol | 4.2.1.0 | - | -
rxn05387_c0: 5-methyl-trans-hex-2-enoyl-ACP:NADP+ oxidoreductase (A-specific) | NADPH + H+ + 5-methyl-trans-hex-2-enoyl-ACP => NADP + 5-methyl-hexanoyl-ACP | cytosol | 1.3.1.0 | - | -
rxn05388_c0: 5-methyl-hexanoyl-ACP:malonyl-[acyl-carrier-protein] C-acyltransferase (decarboxylating) | Malonyl-acyl-carrierprotein- + 5-methyl-hexanoyl-ACP => CO2 + ACP + 7-methyl-3-oxo-octanoyl-ACP | cytosol | 2.3.1.0 | - | -
rxn05389_c0: 7-methyl-3-oxo-octanoyl-ACP:NADP+ oxidoreductase | NADPH + H+ + 7-methyl-3-oxo-octanoyl-ACP => NADP + 7-methyl-3-hydroxy-octanoyl-ACP | cytosol | 1.1.1.0 | - | -
rxn05390_c0: 7-methyl-3-hydroxy-octanoyl-ACP hydro-lyase | 7-methyl-3-hydroxy-octanoyl-ACP => H2O + 7-methyl-trans-oct-2-enoyl-ACP | cytosol | 4.2.1.0 | - | -
rxn05391_c0: 7-methyl-trans-oct-2-enoyl-ACP:NADP+ oxidoreductase (A-specific) | NADPH + H+ + 7-methyl-trans-oct-2-enoyl-ACP => NADP + 7-methyl-octanoyl-ACP | cytosol | 1.3.1.0 | - | -
rxn05392_c0: 7-methyl-octanoyl-ACP:malonyl-[acyl-carrier-protein] C-acyltransferase (decarboxylating) | Malonyl-acyl-carrierprotein- + 7-methyl-octanoyl-ACP => CO2 + ACP + 9-methyl-3-oxo-decanoyl-ACP | cytosol | 2.3.1.0 | - | -
rxn05393_c0: 9-methyl-3-oxo-decanoyl-ACP:NADP+ oxidoreductase | NADPH + H+ + 9-methyl-3-oxo-decanoyl-ACP => NADP + 9-methyl-3-hydroxy-decanoyl-ACP | cytosol | 1.1.1.0 | - | -
rxn05394_c0: 9-methyl-3-hydroxy-decanoyl-ACP hydro-lyase | 9-methyl-3-hydroxy-decanoyl-ACP => H2O + 9-methyl-trans-dec-2-enoyl-ACP | cytosol | 4.2.1.0 | - | -
rxn05395_c0: 9-methyl-trans-dec-2-enoyl-ACP:NADP+ oxidoreductase (A-specific) | NADPH + H+ + 9-methyl-trans-dec-2-enoyl-ACP => NADP + 9-methyl-decanoyl-ACP | cytosol | 1.3.1.0 | - | -
rxn05396_c0: 9-methyl-decanoyl-ACP:malonyl-[acyl-carrier-protein] C-acyltransferase (decarboxylating) | Malonyl-acyl-carrierprotein- + 9-methyl-decanoyl-ACP => CO2 + ACP + 11-methyl-3-oxo-dodecanoyl-ACP | cytosol | 2.3.1.0 | - | -
rxn05397_c0: 11-methyl-3-oxo-dodecanoyl-ACP:NADP+ oxidoreductase | NADPH + H+ + 11-methyl-3-oxo-dodecanoyl-ACP => NADP + 11-methyl-3-hydroxy-dodecanoyl-ACP | cytosol | 1.1.1.0 | - | -
rxn05398_c0: 11-methyl-3-hydroxy-dodecanoyl-ACP hydro-lyase | 11-methyl-3-hydroxy-dodecanoyl-ACP => H2O + 11-methyl-trans-dodec-2-enoyl-ACP | cytosol | 4.2.1.0 | - | -
rxn05399_c0: 11-methyl-trans-dodec-2-enoyl-ACP:NADP+ oxidoreductase (A-specific) | NADPH + H+ + 11-methyl-trans-dodec-2-enoyl-ACP => NADP + 11-methyl-dodecanoyl-ACP | cytosol | 1.3.1.0 | - | -
rxn05400_c0: 11-methyl-dodecanoyl-ACP:malonyl-[acyl-carrier-protein] C-acyltransferase (decarboxylating) | Malonyl-acyl-carrierprotein- + 11-methyl-dodecanoyl-ACP => CO2 + ACP + 13-methyl-3-oxo-tetra-decanoyl-ACP | cytosol | 2.3.1.0 | - | -
rxn05401_c0: 13-methyl-3-oxo-tetra-decanoyl-ACP:NADP+ oxidoreductase | NADPH + H+ + 13-methyl-3-oxo-tetra-decanoyl-ACP => NADP + 13-methyl-3-hydroxy-tetra-decanoyl-ACP | cytosol | 1.1.1.0 | - | -
rxn05402_c0: 13-methyl-3-hydroxy-tetra-decanoyl-ACP hydro-lyase | 13-methyl-3-hydroxy-tetra-decanoyl-ACP => H2O + 13-methyl-trans-tetra-dec-2-enoyl-ACP | cytosol | 4.2.1.0 | - | -
rxn05443_c0: 13-methyl-trans-tetra-dec-2-enoyl-ACP:NAD+ oxidoreductase (A-specific) | NADH + H+ + 13-methyl-trans-tetra-dec-2-enoyl-ACP => NAD + 13-methyl-tetra-decanoyl-ACP | cytosol | 1.3.1.0 | - | -
rxn05404_c0: 13-methyl-tetra-decanoyl-ACP:malonyl-[acyl-carrier-protein] C-acyltransferase (decarboxylating) | Malonyl-acyl-carrierprotein- + 13-methyl-tetra-decanoyl-ACP => CO2 + ACP + 15-methyl-3-oxo-hexa-decanoyl-ACP | cytosol | 2.3.1.0 | - | -
rxn05405_c0: 15-methyl-3-oxo-hexa-decanoyl-ACP:NADP+ oxidoreductase | NADPH + H+ + 15-methyl-3-oxo-hexa-decanoyl-ACP => NADP + 15-methyl-3-hydroxy-hexa-decanoyl-ACP | cytosol | 1.1.1.0 | - | -
rxn05406_c0: 15-methyl-3-hydroxy-hexa-decanoyl-ACP hydro-lyase | 15-methyl-3-hydroxy-hexa-decanoyl-ACP => H2O + 15-methyl-trans-hexa-dec-2-enoyl-ACP | cytosol | 4.2.1.0 | - | -
rxn05444_c0: 15-methyl-trans-hexa-dec-2-enoyl-ACP:NAD+ oxidoreductase (A-specific) | NADH + H+ + 15-methyl-trans-hexa-dec-2-enoyl-ACP => NAD + 15-methyl-hexa-decanoyl-ACP | cytosol | 1.3.1.0 | - | -
rxn05454_c0: 15-methyl-hexa-decanoyl-ACP:[acyl-carrier-protein] transferase | CoA + 2 H+ + 15-methyl-hexa-decanoyl-ACP => fa11coa + ACP | cytosol | 2.3.1.0 | - | -
rxn05360_c0: 4-methyl-3-oxo-hexanoyl-ACP:NADP+ oxidoreductase | NADPH + H+ + 4-methyl-3-oxo-hexanoyl-ACP => NADP + 4-methyl-3-hydroxy-hexanoyl-ACP | cytosol | 1.1.1.0 | - | -
rxn05361_c0: 4-methyl-3-hydroxy-hexanoyl-ACP hydro-lyase | 4-methyl-3-hydroxy-hexanoyl-ACP => H2O + 4-methyl-trans-hex-2-enoyl-ACP | cytosol | 4.2.1.0 | - | -
rxn05362_c0: 4-methyl-trans-hex-2-enoyl-ACP:NADP+ oxidoreductase (A-specific) | NADPH + H+ + 4-methyl-trans-hex-2-enoyl-ACP => NADP + 4-methyl-hexanoyl-ACP | cytosol | 1.3.1.0 | - | -
rxn05363_c0: 4-methyl-hexanoyl-ACP:malonyl-[acyl-carrier-protein] C-acyltransferase (decarboxylating) | Malonyl-acyl-carrierprotein- + 4-methyl-hexanoyl-ACP => CO2 + ACP + 6-methyl-3-oxo-octanoyl-ACP | cytosol | 2.3.1.0 | - | -
rxn05364_c0: 6-methyl-3-oxo-octanoyl-ACP:NADP+ oxidoreductase | NADPH + H+ + 6-methyl-3-oxo-octanoyl-ACP => NADP + 6-methyl-3-hydroxy-octanoyl-ACP | cytosol | 1.1.1.0 | - | -
rxn05365_c0: 6-methyl-3-hydroxy-octanoyl-ACP hydro-lyase | 6-methyl-3-hydroxy-octanoyl-ACP => H2O + 6-methyl-trans-oct-2-enoyl-ACP | cytosol | 4.2.1.0 | - | -
rxn05366_c0: 6-methyl-trans-oct-2-enoyl-ACP:NADP+ oxidoreductase (A-specific) | NADPH + H+ + 6-methyl-trans-oct-2-enoyl-ACP => NADP + 6-methyl-octanoyl-ACP | cytosol | 1.3.1.0 | - | -
rxn05367_c0: 6-methyl-octanoyl-ACP:malonyl-[acyl-carrier-protein] C-acyltransferase (decarboxylating) | Malonyl-acyl-carrierprotein- + 6-methyl-octanoyl-ACP => CO2 + ACP + 8-methyl-3-oxo-decanoyl-ACP | cytosol | 2.3.1.0 | - | -
rxn05368_c0: 8-methyl-3-oxo-decanoyl-ACP:NADP+ oxidoreductase | NADPH + H+ + 8-methyl-3-oxo-decanoyl-ACP => NADP + 8-methyl-3-hydroxy-decanoyl-ACP | cytosol | 1.1.1.0 | - | -
rxn05369_c0: 8-methyl-3-hydroxy-decanoyl-ACP hydro-lyase | 8-methyl-3-hydroxy-decanoyl-ACP => H2O + 8-methyl-trans-dec-2-enoyl-ACP | cytosol | 4.2.1.0 | - | -
rxn05370_c0: 8-methyl-trans-dec-2-enoyl-ACP:NADP+ oxidoreductase (A-specific) | NADPH + H+ + 8-methyl-trans-dec-2-enoyl-ACP => NADP + 8-methyl-decanoyl-ACP | cytosol | 1.3.1.0 | - | -
rxn05371_c0: 8-methyl-decanoyl-ACP:malonyl-[acyl-carrier-protein] C-acyltransferase (decarboxylating) | Malonyl-acyl-carrierprotein- + 8-methyl-decanoyl-ACP => CO2 + ACP + 10-methyl-3-oxo-dodecanoyl-ACP | cytosol | 2.3.1.0 | - | -
rxn05372_c0: 10-methyl-3-oxo-dodecanoyl-ACP:NADP+ oxidoreductase | NADPH + H+ + 10-methyl-3-oxo-dodecanoyl-ACP => NADP + 10-methyl-3-hydroxy-dodecanoyl-ACP | cytosol | 1.1.1.0 | - | -
rxn05373_c0: 10-methyl-3-hydroxy-dodecanoyl-ACP hydro-lyase | 10-methyl-3-hydroxy-dodecanoyl-ACP => H2O + 10-methyl-trans-dodec-2-enoyl-ACP | cytosol | 4.2.1.0 | - | -
rxn05436_c0: 10-methyl-trans-dodec-2-enoyl-ACP:NAD+ oxidoreductase (A-specific) | NADH + H+ + 10-methyl-trans-dodec-2-enoyl-ACP => NAD + 10-methyl-dodecanoyl-ACP | cytosol | 1.3.1.0 | - | -
rxn05375_c0: 10-methyl-dodecanoyl-ACP:malonyl-[acyl-carrier-protein] C-acyltransferase (decarboxylating) | Malonyl-acyl-carrierprotein- + 10-methyl-dodecanoyl-ACP => CO2 + ACP + 12-methyl-3-oxo-tetra-decanoyl-ACP | cytosol | 2.3.1.0 | - | -
rxn05376_c0: 12-methyl-3-oxo-tetra-decanoyl-ACP:NADP+ oxidoreductase | NADPH + H+ + 12-methyl-3-oxo-tetra-decanoyl-ACP => NADP + 12-methyl-3-hydroxy-tetra-decanoyl-ACP | cytosol | 1.1.1.0 | - | -
rxn05377_c0: 12-methyl-3-hydroxy-tetra-decanoyl-ACP hydro-lyase | 12-methyl-3-hydroxy-tetra-decanoyl-ACP => H2O + 12-methyl-trans-tetra-dec-2-enoyl-ACP | cytosol | 4.2.1.0 | - | -
rxn05378_c0: 12-methyl-trans-tetra-dec-2-enoyl-ACP:NADP+ oxidoreductase (A-specific) | NADPH + H+ + 12-methyl-trans-tetra-dec-2-enoyl-ACP => NADP + 12-methyl-tetra-decanoyl-ACP | cytosol | 1.3.1.0 | - | -
rxn05379_c0: 12-methyl-tetra-decanoyl-ACP:malonyl-[acyl-carrier-protein] C-acyltransferase (decarboxylating) | Malonyl-acyl-carrierprotein- + 12-methyl-tetra-decanoyl-ACP => CO2 + ACP + 14-methyl-3-oxo-hexa-decanoyl-ACP | cytosol | 2.3.1.0 | - | -
rxn05380_c0: 14-methyl-3-oxo-hexa-decanoyl-ACP:NADP+ oxidoreductase | NADPH + H+ + 14-methyl-3-oxo-hexa-decanoyl-ACP => NADP + 14-methyl-3-hydroxy-hexa-decanoyl-ACP | cytosol | 1.1.1.0 | - | -
rxn05381_c0: 14-methyl-3-hydroxy-hexa-decanoyl-ACP hydro-lyase | 14-methyl-3-hydroxy-hexa-decanoyl-ACP => H2O + 14-methyl-trans-hexa-dec-2-enoyl-ACP | cytosol | 4.2.1.0 | - | -
rxn05382_c0: 14-methyl-trans-hexa-dec-2-enoyl-ACP:NADP+ oxidoreductase (A-specific) | NADPH + H+ + 14-methyl-trans-hexa-dec-2-enoyl-ACP => NADP + 14-methyl-hexa-decanoyl-ACP | cytosol | 1.3.1.0 | - | -
rxn05452_c0: 14-methyl-hexa-decanoyl-ACP:[acyl-carrier-protein] transferase | CoA + 2 H+ + 14-methyl-hexa-decanoyl-ACP => fa12coa + ACP | cytosol | 2.3.1.0 | - | -
rxn07438_c0: peptide-methionine:thioredoxin-disulfide S-oxidoreductase | H2O + trdox + Peptide-L-methionine <=> trdrd + Peptide-L-methionine (R)-S-oxide | cytosol | 1.8.4.12 | PSDT_RS05915 | -
rxn09296_c0: hydrogen peroxide reductase (thioredoxin) | H2O2 + trdrd => 2 H2O + trdox | cytosol | 1.11.1.- | PSDT_RS01780 | -
rxn11944_c0: Methyltransferase | S-Adenosyl-homocysteine + H+ + 5-Methyltetrahydropteroyltri-L-glutamate => S-Adenosyl-L-methionine + Tetrahydropteroyltri-L-glutamate | cytosol | 2.1.1.- | - | -
rxn12215_c0: 5-methyltetrahydropteroyltri-l-glutamate synthesis | NADH + L-Serine + H+ + Tetrahydropteroyltri-L-glutamate => H2O + NAD + Glycine + 5-Methyltetrahydropteroyltri-L-glutamate | cytosol | - | - | -